IMP Biosynthesis in Mus musculus
Subsystem of RAW264_7_finalmodel (mabouelkheirdepauw/modelwithlactateandacetate), a genome-scale metabolic model of Mus musculus. It holds 10 reactions and 6 genes.

1. Glutamine phosphoribosyldiphosphate amidotransferase (GLUPRT), EC 2.4.2.14
   L-Glutamine + H2O + 5-Phospho-alpha-D-ribose 1-diphosphate → L-Glutamate + Diphosphate + 5-Phospho-beta-D-ribosylamine  (cytoplasm)
   Genes: Ppat

2. Phosphoribosylglycinamide synthase (PRAGSr), EC 6.3.4.13
   ATP + Glycine + 5-Phospho-beta-D-ribosylamine ⇌ ADP + N1-(5-Phospho-D-ribosyl)glycinamide + H+ + Phosphate  (cytoplasm)
   Genes: (Gart) or (Gart)

3. Phosphoribosylglycinamide formyltransferase (GARFT), EC 2.1.2.2
   10-Formyltetrahydrofolate + N1-(5-Phospho-D-ribosyl)glycinamide ⇌ N2-Formyl-N1-(5-phospho-D-ribosyl)glycinamide + H+ + 5;6;7;8-Tetrahydrofolate  (cytoplasm)
   Genes: (Gart) or (Gart)

4. Phosphoribosylformylglycinamidine synthase (PRFGS), EC 6.3.5.3
   ATP + N2-Formyl-N1-(5-phospho-D-ribosyl)glycinamide + L-Glutamine + H2O → ADP + 2-(Formamido)-N1-(5-phospho-D-ribosyl)acetamidine + L-Glutamate + H+ + Phosphate  (cytoplasm)
   Genes: Pfas

5. Phosphoribosylaminoimidazole synthase (PRAIS), EC 6.3.3.1
   ATP + 2-(Formamido)-N1-(5-phospho-D-ribosyl)acetamidine → ADP + 5-amino-1-(5-phospho-D-ribosyl)imidazole + 2 H+ + Phosphate  (cytoplasm)
   Genes: (Gart) or (Gart)

6. Phosphoribosylaminoimidazole carboxylase (AIRCr), EC 4.1.1.21
   5-amino-1-(5-phospho-D-ribosyl)imidazole + CO2 ⇌ 5-amino-1-(5-phospho-D-ribosyl)imidazole-4-carboxylate + H+  (cytoplasm)
   Genes: Paics

7. PRASCS
   5-amino-1-(5-phospho-D-ribosyl)imidazole-4-carboxylate + L-Aspartate + ATP ⇌ (S)-2-[5-Amino-1-(5-phospho-D-ribosyl)imidazole-4-carboxamido]succinate + ADP + H+ + Phosphate  (cytoplasm)
   Genes: Paics

8. ADSL2
   (S)-2-[5-Amino-1-(5-phospho-D-ribosyl)imidazole-4-carboxamido]succinate → 5-Amino-1-(5-Phospho-D-ribosyl)imidazole-4-carboxamide + Fumarate  (cytoplasm)
   Genes: (Adsl) or (Adsl)

9. Phosphoribosylaminoimidazolecarboxamide formyltransferase (AICART), EC 2.1.2.3
   10-Formyltetrahydrofolate + 5-Amino-1-(5-Phospho-D-ribosyl)imidazole-4-carboxamide ⇌ 5-Formamido-1-(5-phospho-D-ribosyl)imidazole-4-carboxamide + 5;6;7;8-Tetrahydrofolate  (cytoplasm)
   Genes: Atic

10. IMP cyclohydrolase (IMPC), EC 2.1.2.3, 3.5.4.10
   H2O + IMP ⇌ 5-Formamido-1-(5-phospho-D-ribosyl)imidazole-4-carboxamide  (cytoplasm)
   Genes: Atic